One subsystem of blankName (saracardoso/Metabolic_Models), a genome-scale metabolic model of Homo sapiens: 61 reactions and 39 genes.

reaction | equation | compartment | EC | gene rule | PMID
MAR01305 | arachidonate + 2 O2 → prostaglandin G2 | endoplasmic reticulum | 1.14.99.1 | PTGS2 or PTGS1 | 4521806, 4776443 Closed in the default model.
MAR01307 | 2 H+ + prostaglandin G2 → H2O + prostaglandin H2 | endoplasmic reticulum | 1.14.99.1 | PTGS2 or PTGS1 | 4514999 Closed in the default model.
MAR01308 | prostaglandin H2 → prostaglandin I2 | endoplasmic reticulum | 5.3.99.4 | PTGIS | 15115769
MAR01310 | 6-oxo-prostaglandin F1alpha ⇌ H2O + prostaglandin I2 | endoplasmic reticulum | - | - | 10534257
MAR01313 | prostaglandin H2 → thromboxane A2 | endoplasmic reticulum | 5.3.99.5 | TBXAS1 | 7925341, 11465543
MAR01315 | H2O + thromboxane A2 ⇌ thromboxane B2 | endoplasmic reticulum | - | - | -
NAD Dependent 11-Hydroxythromboxane B2 Dehydrogenase | 11-dehydro-thromboxane B2 + H+ + NADH ⇌ NAD+ + thromboxane B2 | cytosol | - | - | -
MAR01319 | 6-oxo-prostaglandin E1 + H+ + NADH ⇌ 6-oxo-prostaglandin F1alpha + NAD+ | cytosol | - | - | -
MAR01318 | 6-oxo-prostaglandin F1alpha → H2O + prostaglandin I2 | cytosol | - | - | - Closed in the default model.
MAR01320 | 6-oxo-prostaglandin F1alpha + 2 H+ + 2 NADH ⇌ H2O + 2 NAD+ + prostaglandin F1alpha | cytosol | - | - | -
MAR01321 | H2O + prostaglandin A2 → prostaglandin E2 | cytosol | 4.2.1.- | RPP14 or SCARF2 | 10200320, 234423 Closed in the default model.
MAR01324 | H2O + prostaglandin B2 ⇌ prostaglandin E2 | cytosol | - | - | 11447235
MAR01341 | H2O + prostaglandin-PGE2-glyceryl ester ⇌ glycerol + H+ + prostaglandin E2 | cytosol | 3.1.-.- | - | 11447235
MAR01342 | H2O + prostaglandin-PGE2-1-glyceryl ester ⇌ glycerol + H+ + prostaglandin E2 | cytosol | 3.1.-.- | - | 11447235
MAR01343 | H2O + prostaglandin-PGE2-3-glyceryl ester ⇌ glycerol + H+ + prostaglandin E2 | cytosol | 3.1.-.- | - | 11447235
MAR01322 | prostaglandin A2 → prostaglandin C2 | cytosol | 5.3.-.- | - | 234423 Closed in the default model.
MAR01323 | prostaglandin B2 → prostaglandin C2 | cytosol | 5.3.3.9 | - | 234423 Closed in the default model.
MAR01328 | 15-keto-prostaglandin F2alpha + H+ + NADH ⇌ NAD+ + prostaglandin F2alpha | cytosol | - | - | -
MAR01325 | NAD+ + prostaglandin F2alpha → H+ + NADH + prostaglandin H2 | cytosol | 1.1.1.188 | AKR1C3 | - Closed in the default model.
MAR01312 | prostaglandin H2 → prostaglandin E2 | cytosol | 5.3.99.3 | PTGES3 or PTGES2 or PTGES | 10922363 Closed in the default model.
MAR01330 | prostaglandin H2 → prostaglandin D2 | cytosol | 5.3.99.2 | PTGDS or HPGDS | -
MAR01329 | H+ + NADPH + prostaglandin D2 → NADP+ + prostaglandin F2alpha | cytosol | 1.1.1.188 | AKR1C3 | - Closed in the default model.
MAR01326 | NADP+ + prostaglandin F2alpha → H+ + NADPH + prostaglandin H2 | cytosol | 1.1.1.188 | AKR1C3 | 12543809, 7948008 Closed in the default model.
MAR01339 | 12(S)-HHT + H+ + malonic-dialdehyde ⇌ prostaglandin H2 | cytosol | 5.3.99.5 | TBXAS1 | 6812567, 6440597, 11097184, 6440597
MAR01327 | NADP+ + prostaglandin F2alpha → H+ + NADPH + prostaglandin E2 | cytosol | 1.1.1.184, 1.1.1.189 | DHRS4 or CBR1 or CBR3 or AKR1C3 | -
MAR01336 | 15-dehydro-prostaglandin D2 + H+ + NADPH ⇌ NADP+ + prostaglandin D2 | cytosol | - | - | -
MAR01338 | 15-deoxy-delta-12,14-PGD2 + H2O ⇌ prostaglandin D2 | cytosol | - | - | -
MAR01383 | 9-deoxy-delta12-PGD2 + H2O ⇌ 2 H+ + prostaglandin D2 | cytosol | - | - | 9755286
MAR01333 | H2O + prostaglandin J2 ⇌ prostaglandin D2 | endoplasmic reticulum | - | - | 9755286, 10200320, 10200320, 11786541, 8521498, 8521498, 11786541
MAR01334 | 15-deoxy-PGD2 + H2O → prostaglandin D2 | cytosol | - | - | 8521498, 11786541 Closed in the default model.
MAR01335 | delta-12-prostaglandin J2 + H2O → prostaglandin D2 | endoplasmic reticulum | - | - | 9755286 Closed in the default model.
MAR01337 | 13,14-dihydro-15-keto-PGD2 ⇌ 15-dehydro-prostaglandin D2 + 2 H+ | cytosol | - | - | -
MAR01344 | 15-oxo-prostaglandin E2-glyceryl ester + H+ + NADPH ⇌ NADP+ + prostaglandin-PGE2-glyceryl ester | cytosol | 1.1.1.141 | HPGD | -
MAR01345 | H2O + prostaglandin-PGB2-glyceryl ester ⇌ prostaglandin-PGE2-glyceryl ester | cytosol | - | - | 11447235
MAR01347 | 2-arachidonoylglycerol + H2O → arachidonate + glycerol + H+ | cytosol | 3.5.1.99 | FAAH | 12023533, 11585048 Closed in the default model.
MAR01346 | arachidonate + ethanolamine → anandamide + H2O | cytosol | 3.5.1.99 | FAAH | 11585048, 12023533, 12060782, 11585048
MAR01364 | arachidonate + O2- → 12-peroxy-(5Z,8Z,10E,14Z)-eicosatetraenoate + H+ | cytosol | - | - | 2123555 Closed in the default model.
MAR01365 | 12-peroxy-(5Z,8Z,10E,14Z)-eicosatetraenoate + ascorbate + O2 → 11,15-cyclo-12,14-cycloperoxy-8-hydroperoxy-(5Z,9E)-eicosadienoate + monodehydroascorbate | cytosol | - | - | 2123555
MAR01366 | 11,15-cyclo-12,14-cycloperoxy-8-hydroperoxy-(5Z,9E)-eicosadienoate + 4 H+ ⇌ 11,15-cyclo-8,12,14-trihydroxy-(5Z,9E)-eicosadienoic acid + H2O | cytosol | - | - | 2123555
MAR01350 | 2-arachidonoylglycerol + O2 → 12-hydroperoxyeicosatetraenoate-glyceryl-ester | cytosol | 1.14.99.1 | PTGS2 or PTGS1 | 12244105
MAR01370 | GSH + prostaglandin A2 ⇌ S-(PGA2)-glutathione | cytosol | 2.5.1.18 | MGST1 or GSTO2 or GSTP1 or MGST2 or GSTT2 or GSTZ1 or GSTT2B or GSTM1 or GSTM5 or GSTM3 or MGST3 or PTGES or GSTO1 or HPGDS or GSTM4 or GSTA4 or GSTA3 or GSTA5 or GSTK1 or GSTM2 or GSTA1 or GSTA2 | 9755286
MAR01374 | 15-deoxy-delta-12,14-PGJ2 + H2O ⇌ delta-12-prostaglandin J2 | cytosol | - | - | -
MAR01373 | delta-12-prostaglandin J2 ⇌ prostaglandin J2 | cytosol | - | - | -
MAR01332 | H2O + prostaglandin J2 → prostaglandin D2 | cytosol | - | - | 9755286, 10200320, 10200320, 11786541, 8521498, 8521498, 11786541 Closed in the default model.
MAR01367 | GSH + prostaglandin J2 ⇌ S-(PGJ2)-glutathione | cytosol | 1.1.1.188, 2.5.1.18 | MGST1 or GSTO2 or GSTP1 or MGST2 or GSTT2 or GSTZ1 or GSTT2B or GSTM1 or GSTM5 or GSTM3 or MGST3 or PTGES or GSTO1 or HPGDS or GSTM4 or GSTA4 or GSTA3 or GSTA5 or AKR1C3 or GSTK1 or GSTM2 or GSTA1 or GSTA2 | 9755286, 9755286
MAR01375 | 15-deoxy-prostaglandin J2 + H2O ⇌ prostaglandin J2 | cytosol | - | - | 10200320, 8521498, 11786541
MAR01379 | delta-12-prostaglandin J2 + GSH ⇌ S-(9-deoxy-delta9,12-PGD2)-glutathione | cytosol | 2.5.1.18 | MGST1 or GSTO2 or GSTP1 or MGST2 or GSTT2 or GSTZ1 or GSTT2B or GSTM1 or GSTM5 or GSTM3 or MGST3 or PTGES or GSTO1 or HPGDS or GSTM4 or GSTA4 or GSTA3 or GSTA5 or GSTK1 or GSTM2 or GSTA1 or GSTA2 | 9755286
MAR01382 | H+ + NADPH + S-(9-deoxy-delta9,12-PGD2)-glutathione ⇌ NADP+ + S-(11-OH-9-deoxy-delta9,12-PGD2)-glutathione | cytosol | 1.1.1.188 | AKR1C3 | 9755286
MAR01376 | 15-deoxy-prostaglandin J2 + H2O → delta-12-prostaglandin J2 | cytosol | - | - | 11786541, 8521498, 11786541, 8521498 Closed in the default model.
MAR01384 | 9-deoxy-delta12-PGD2 + GSH ⇌ S-(9-deoxy-delta12-PGD2)-glutathione | cytosol | 2.5.1.18 | MGST1 or GSTO2 or GSTP1 or MGST2 or GSTT2 or GSTZ1 or GSTT2B or GSTM1 or GSTM5 or GSTM3 or MGST3 or PTGES or GSTO1 or HPGDS or GSTM4 or GSTA4 or GSTA3 or GSTA5 or GSTK1 or GSTM2 or GSTA1 or GSTA2 | 9755286
MAR01387 | H+ + NADPH + S-(9-deoxy-delta12-PGD2)-glutathione ⇌ NADP+ + S-(11-hydroxy-9-deoxy-delta12-PGD2)-glutathione | cytosol | 1.1.1.188 | AKR1C3 | 9755286
MAR01388 | dihomo-gamma-linolenate + O2 → 15-HpETrE | cytosol | 1.13.11.33 | ALOX15 or ALOX15B | - Closed in the default model.
MAR01389 | 15(S)-HETrE + H2O → 15-HpETrE + 2 H+ | cytosol | - | - | 10617998, 1329675 Closed in the default model.
MAR01390 | dihomo-gamma-linolenate + 2 O2 → prostaglandin G1 | cytosol | 1.14.99.1 | PTGS2 or PTGS1 | 9115911, 9732298 Closed in the default model.
MAR01391 | dihomo-gamma-linolenate + 2 O2 → prostaglandin G1 | endoplasmic reticulum | 1.14.99.1 | PTGS2 or PTGS1 | 9115911, 9732298
MAR01393 | 2 H+ + prostaglandin G1 ⇌ H2O + prostaglandin H1 | endoplasmic reticulum | 1.14.99.1 | PTGS2 or PTGS1 | -
MAR01395 | H2O + prostaglandin A1 → prostaglandin E1 | cytosol | 4.2.1.- | RPP14 or SCARF2 | 234423 Closed in the default model.
MAR01394 | prostaglandin E1 → prostaglandin H1 | cytosol | 5.3.99.3 | PTGES3 or PTGES2 or PTGES | 9732298, 9115911 Closed in the default model.
MAR01398 | GSH + prostaglandin A1 ⇌ S-(PGA1)-glutathione | cytosol | 2.5.1.18 | MGST1 or GSTO2 or GSTP1 or MGST2 or GSTT2 or GSTZ1 or GSTT2B or GSTM1 or GSTM5 or GSTM3 or MGST3 or PTGES or GSTO1 or HPGDS or GSTM4 or GSTA4 or GSTA3 or GSTA5 or GSTK1 or GSTM2 or GSTA1 or GSTA2 | 9755286
MAR01401 | prostaglandin A1 → prostaglandin C1 | cytosol | 5.3.3.9 | - | 234423 Closed in the default model.
MAR01402 | prostaglandin B1 → prostaglandin C1 | cytosol | 5.3.3.9 | - | 234423 Closed in the default model.

Genes: PTGS2, PTGS1, PTGIS, PTGES3, PTGES2, PTGES, TBXAS1, RPP14, SCARF2, AKR1C3, DHRS4, CBR1, CBR3, PTGDS, HPGDS, HPGD, FAAH, MGST1, GSTO2, GSTP1, MGST2, GSTT2, GSTZ1, GSTT2B, GSTM1, GSTM5, GSTM3, MGST3, GSTO1, GSTM4, GSTA4, GSTA3, GSTA5, GSTK1, GSTM2, GSTA1, GSTA2, ALOX15, ALOX15B

Subsystem: Prostaglandin biosynthesis